One subsystem of 525371.3 (emmamglass/ProbioticsAndWomensHealth), a genome-scale metabolic model of Pseudoroseomonas cervicalis ATCC 49957: 7 reactions and 14 genes.
The model file names no subsystems; reactions are grouped by the subsystem or pathway that their identifiers have in BiGG, VMH, KEGG or MetaCyc, so a group may be only a fragment of its pathway.
The model names genes by KEGG entries, such as ros:CTJ15_06450. These are probably homologs, not this organism's own genes.

- Inositol 3-phosphate + H2O -> Phosphate + L-Inositol in the cytosol. Myo-Inositol-1(Or 4)-Monophosphatase (EC 3.1.3.25), encoded by ros:CTJ15_06450 or rmuc:FOB66_18895 or rle:RL2621 or ssy:SLG_09130.
- NAD + L-Inositol <-> 2-Inosose + NADH + H+ in the cytosol. myo-Inositol:NAD+ 2-oxidoreductase (EC 1.1.1.18), encoded by bof:FQV39_16205 or psuu:Psuf_088560 or mcab:HXZ27_17430 or aht:ANTHELSMS3_04658.
- Glucose-1-phosphate + TTP <-> PPi + dTDPglucose in the cytosol. Dttp:Alpha-D-Glucose-1-Phosphate Thymidylyltransferase (EC 2.7.7.24), encoded by xyl:ET495_09035 or mea:Mex_1p2397.
- dTDPglucose -> H2O + dTDP-4-oxo-6-deoxy-D-glucose in the cytosol. Dtdp-Glucose 4,6-Dehydratase (EC 4.2.1.46), encoded by rgi:RGI145_22805.
- dTDP-4-oxo-6-deoxy-D-glucose <-> dTDP-4-oxo-L-rhamnose in the cytosol. dTDP-4-dehydro-6-deoxy-D-glucose 3,5-epimerase (EC 5.1.3.13), encoded by cdq:BOQ54_15565.
- dTDP-4-oxo-L-rhamnose + NADPH + H+ <-> dTDP-rhamnose + NADP in the cytosol. Dtdp-4-Dehydrorhamnose Reductase (EC 1.1.1.133), encoded by rgi:RGI145_22800.
- ATP + D-Glucose <-> ADP + H+ + D-glucose-6-phosphate in the cytosol. Hexokinase (EC 2.7.1.1, 2.7.1.2), encoded by gbe:GbCGDNIH1_0980.

Genes: ros:CTJ15_06450, rmuc:FOB66_18895, rle:RL2621, ssy:SLG_09130, bof:FQV39_16205, psuu:Psuf_088560, mcab:HXZ27_17430, aht:ANTHELSMS3_04658, xyl:ET495_09035, mea:Mex_1p2397, rgi:RGI145_22800, cdq:BOQ54_15565, rgi:RGI145_22805, gbe:GbCGDNIH1_0980

Subsystem: Streptomycin biosynthesis